Fructose and mannose metabolism - Methanococcus maripaludis C5
KEGG pathway mmq00051
Organism: Methanococcus maripaludis C5 (Prokaryotes > Archaea > Methanobacteriota > Methanococcus)
Derived from the reference map by orthology, which does not show that the pathway is active here.
Class: Metabolism > Carbohydrate metabolism

GDP-Man biosynthesis, Fru-6P => GDP-Man (module M01000, complete in this genome):
1) D-Fructose 6-phosphate <=> D-Mannose 6-phosphate. D-Mannose 6-phosphate <=> D-Fructose 6-phosphate (R00772, EC 5.3.1.8). Catalysed by mannose-1-phosphate guanylyltransferase / mannose-6-phosphate isomerase: MmarC5_1299.
2) D-Mannose 6-phosphate <=> D-Mannose 1-phosphate (R01818, EC 5.4.2.8). Catalysed by phosphomannomutase: MmarC5_0206.
3) D-Mannose 1-phosphate => GDP-mannose. GTP + D-Mannose 1-phosphate <=> Diphosphate + GDP-mannose (R00885, EC 2.7.7.13). Catalysed by mannose-1-phosphate guanylyltransferase / mannose-6-phosphate isomerase: MmarC5_1299.

Further reactions:
  GDP-mannose => GDP-4-dehydro-6-deoxy-D-mannose. GDP-mannose <=> GDP-4-dehydro-6-deoxy-D-mannose + H2O (R00888, EC 4.2.1.47). Catalysed by GDPmannose 4,6-dehydratase: MmarC5_1306.
  D-Fructose 1,6-bisphosphate => D-Fructose 6-phosphate. D-Fructose 1,6-bisphosphate + H2O <=> D-Fructose 6-phosphate + Orthophosphate (R00762, EC 3.1.3.11). Catalysed by fructose 1,6-bisphosphate aldolase/phosphatase: MmarC5_1357.
  D-Fructose 1,6-bisphosphate <=> D-Glyceraldehyde 3-phosphate. D-Fructose 1,6-bisphosphate <=> Glycerone phosphate + D-Glyceraldehyde 3-phosphate (R01068, EC 4.1.2.13). Catalysed by fructose 1,6-bisphosphate aldolase/phosphatase: MmarC5_1357; fructose-bisphosphate aldolase / 6-deoxy-5-ketofructose 1-phosphate synthase: MmarC5_1380; fructose-bisphosphate aldolase / 2-amino-3,7-dideoxy-D-threo-hept-6-ulosonate synthase: MmarC5_0890.
  D-Glyceraldehyde 3-phosphate <=> Glycerone phosphate (R01015, EC 5.3.1.1). Catalysed by triosephosphate isomerase (TIM): MmarC5_0889.
  D-Fructose 1-phosphate <=> Glycerone phosphate + D-Glyceraldehyde (R02568, EC 4.1.2.13). Catalysed by fructose 1,6-bisphosphate aldolase/phosphatase: MmarC5_1357; fructose-bisphosphate aldolase / 6-deoxy-5-ketofructose 1-phosphate synthase: MmarC5_1380; fructose-bisphosphate aldolase / 2-amino-3,7-dideoxy-D-threo-hept-6-ulosonate synthase: MmarC5_0890.
  L-Fuculose 1-phosphate => (S)-Lactaldehyde + Glycerone phosphate. L-Fuculose 1-phosphate <=> Glycerone phosphate + (S)-Lactaldehyde (R02262, EC 4.1.2.17). Catalysed by L-fuculose-phosphate aldolase: MmarC5_0403.

Modules complete in this genome:
  GDP-Man biosynthesis, Fru-6P => GDP-Man (M01000)
